Mannan Metabolism in an organism or community that the file does not name
Subsystem of 504 (emmaatlls/git_repository_emma), a genome-scale metabolic model of an organism or community that the file does not name. It holds 3 reactions and 1 gene.
The model file names no subsystems; reactions are grouped by the subsystem or pathway that their identifiers have in BiGG, VMH, KEGG or MetaCyc, so a group may be only a fragment of its pathway.

- H2O + Mannotetraose => D-Mannose + Mannotriose (beta-1,4) in the cytosol. Mannase, encoded by BJFLDI_03761.
- H2O + Mannotriose (beta-1,4) => D-Mannose + Mannobiose (beta-1,4) in the cytosol. Mannase, encoded by BJFLDI_03761.
- H2O + Mannobiose (beta-1,4) => 2 D-Mannose in the cytosol. Mannase, encoded by BJFLDI_03761.